GCF_000203855.3_ASM20385v3_genomic (zimmmermann-kogadeeva-group/GEMsembler): L-asparagine biosynthesis III (tRNA-dependent)
Organism: an organism or community that the file does not name
5 reactions and 13 genes.

reaction | equation | compartment | EC | gene rule | PMID
L-Glutamine amidohydrolase | H2O + L-Glutamine => NH3 + L-Glutamate | cytosol | 6.3.5.5, 2.7.2.9 | ((NC_004567.2_2403829_2400656 or NC_004567.2_475637_472857) and (NC_004567.2_2404916_2403855 or NC_004567.2_1614576_1615628 or NC_004567.2_476697_475657) and NC_004567.2_2278635_2278012 and NC_004567.2_2427370_2426717 and NC_004567.2_2150897_2151541) or NC_004567.2_911315_909675 or NC_004567.2_2746814_2745060 | -
D-Glutamine amidohydrolase | H2O + D-Glutamine => NH3 + D-Glutamate | cytosol | 3.5.1.38, 3.5.1.2 | NC_004567.2_2278635_2278012 and NC_004567.2_2427370_2426717 and NC_004567.2_2150897_2151541 | -
L-Aspartate:tRNA(Asp) ligase (AMP-forming) | ATP + L-Aspartate + tRNA(Asp) <=> PPi + H+ + AMP + L-Aspartyl-tRNA(Asp) | cytosol | 6.1.1.23, 6.1.1.12 | NC_004567.2_1793457_1791691 | -
L-Aspartate:tRNAAsn ligase (AMP-forming) | ATP + L-Aspartate + tRNA(Asn) => PPi + H+ + AMP + Asp-tRNA(Asn) | cytosol | 6.1.1.23 | NC_004567.2_1793457_1791691 | -
asparaginyl-tRNA synthase (glutamine-hydrolysing) | 2 H2O + ATP + L-Glutamine + Asp-tRNA(Asn) => Phosphate + 2 H+ + ADP + L-Glutamate + L-Asparagine + tRNA(Asn) | cytosol | 6.3.5.6 | NC_004567.2_1044413_1045873 and NC_004567.2_1045876_1047297 | -